KBase model GCF_000020485.1: Glycerolipid metabolism
Organism: Halothermothrix orenii H 168
3 reactions and 4 genes.
The model file names no subsystems; reactions are grouped by the subsystem or pathway that their identifiers have in BiGG, VMH, KEGG or MetaCyc, so a group may be only a fragment of its pathway.

1. ATP:glycerol 3-phosphotransferase (rxn00615_c0), EC 2.7.1.30
   ATP + Glycerol <-> ADP + H+ + Glycerol-3-phosphate  (cytosol)
   Genes: HORE_RS04255

2. Glycerol:NAD+ oxidoreductase (rxn00763_c0), EC 1.1.1.-, 1.1.1.1, 1.1.1.21
   NAD + Glycerol <-> NADH + H+ + D-Glyceraldehyde  (cytosol)
   Genes: HORE_RS01170

3. ATP:glycerone phosphotransferase (rxn00744_c0), EC 2.7.1.29
   ATP + Glycerone <-> ADP + H+ + Glycerone-phosphate  (cytosol)
   Genes: HORE_RS01740 or HORE_RS01735

Genes: HORE_RS04255, HORE_RS01170, HORE_RS01740, HORE_RS01735